Biosynthesis of secondary metabolites - Brevibacillus laterosporus (part 2 of 3)
KEGG pathway blr01110
Organism: Brevibacillus laterosporus (Prokaryotes > Bacteria > Bacilli > Brevibacillus)
Genes are placed on KEGG's reference pathway by orthology. The organism may not use every step.

Siroheme biosynthesis, glutamyl-tRNA => siroheme (module M00846, partly present):
5. Hydroxymethylbilane <=> Uroporphyrinogen III. Hydroxymethylbilane <=> Uroporphyrinogen III + H2O (R03165, EC 4.2.1.75). Catalysed by uroporphyrinogen III methyltransferase / synthase: BRLA_c012250.
6. Uroporphyrinogen III <=> Precorrin 2. 2 S-Adenosyl-L-methionine + Uroporphyrinogen III <=> 2 S-Adenosyl-L-homocysteine + Precorrin 2 (R03194, EC 2.1.1.107). Catalysed by uroporphyrinogen III methyltransferase / synthase: BRLA_c012250.
7. Precorrin 2 <=> Sirohydrochlorin. Precorrin 2 + NAD+ <=> Sirohydrochlorin + NADH + H+ (R03947, EC 1.3.1.76). Catalysed by precorrin-2 dehydrogenase: BRLA_c012230.
8. Sirohydrochlorin <=> Siroheme. Reaction R02864. No gene is listed for this step.

Tryptophan biosynthesis, chorismate => tryptophan (module M00023, partly present):
1. Chorismate <=> Anthranilate. Chorismate + Ammonia <=> Anthranilate + Pyruvate + H2O (R00985, EC 4.1.3.27). Catalysed by anthranilate synthase component I: BRLA_c019220. Alternatively: Chorismate + L-Glutamine <=> Anthranilate + Pyruvate + L-Glutamate (R00986, EC 4.1.3.27). Catalysed by anthranilate synthase component I: BRLA_c019220.
2. Anthranilate <=> N-(5-Phospho-D-ribosyl)anthranilate. N-(5-Phospho-D-ribosyl)anthranilate + Diphosphate <=> Anthranilate + 5-Phospho-alpha-D-ribose 1-diphosphate (R01073, EC 2.4.2.18). Catalysed by anthranilate phosphoribosyltransferase: BRLA_c019230.
3. N-(5-Phospho-D-ribosyl)anthranilate <=> 1-(2-Carboxyphenylamino)-1-deoxy-D-ribulose 5-phosphate (R03509, EC 5.3.1.24). Catalysed by phosphoribosylanthranilate isomerase: BRLA_c019250.
4. 1-(2-Carboxyphenylamino)-1-deoxy-D-ribulose 5-phosphate <=> Indoleglycerol phosphate. 1-(2-Carboxyphenylamino)-1-deoxy-D-ribulose 5-phosphate <=> Indoleglycerol phosphate + CO2 + H2O (R03508, EC 4.1.1.48). Catalysed by indole-3-glycerol phosphate synthase: BRLA_c019240.
5. Indoleglycerol phosphate <=> L-Tryptophan. L-Serine + Indoleglycerol phosphate <=> L-Tryptophan + D-Glyceraldehyde 3-phosphate + H2O (R02722, EC 4.2.1.20). Catalysed by tryptophan synthase alpha chain: BRLA_c019270; tryptophan synthase beta chain: BRLA_c019260.

Ornithine-ammonia cycle (module M00978, partly present):
1. Ammonia <=> L-Glutamine. ATP + L-Glutamate + Ammonia <=> ADP + Orthophosphate + L-Glutamine (R00253, EC 6.3.1.2). Catalysed by glutamine synthetase: BRLA_c030610.
2. L-Glutamine <=> Carbamoyl phosphate. 2 ATP + L-Glutamine + HCO3- + H2O <=> 2 ADP + Orthophosphate + L-Glutamate + Carbamoyl phosphate (R00575, EC 6.3.5.5). Catalysed by carbamoyl-phosphate synthase large subunit: BRLA_c034430, BRLA_c043490; carbamoyl-phosphate synthase small subunit: BRLA_c034440, BRLA_c043500.
3. Carbamoyl phosphate <=> L-Citrulline. Carbamoyl phosphate + L-Ornithine <=> Orthophosphate + L-Citrulline (R01398, EC 2.1.3.3). Catalysed by ornithine carbamoyltransferase: BRLA_c043480.
4. L-Citrulline <=> N-(L-Arginino)succinate. ATP + L-Citrulline + L-Aspartate <=> AMP + Diphosphate + N-(L-Arginino)succinate (R01954, EC 6.3.4.5). Catalysed by argininosuccinate synthase: BRLA_c043470.
5. N-(L-Arginino)succinate <=> L-Arginine. N-(L-Arginino)succinate <=> Fumarate + L-Arginine (R01086, EC 4.3.2.1). Catalysed by argininosuccinate lyase: BRLA_c036120, BRLA_c043460.
6. L-Arginine <=> CO2 + Ammonia. Reaction R13308. No gene is listed for this step.

Phenylalanine biosynthesis, chorismate => phenylpyruvate => phenylalanine (module M00024, partly present):
1. Chorismate <=> Prephenate (R01715, EC 5.4.99.5). Catalysed by chorismate mutase: aroH (BRLA_c019210); chorismate mutase: BRLA_c012610; 3-deoxy-7-phosphoheptulonate synthase / chorismate mutase: BRLA_c039110.
2. Prephenate <=> Phenylpyruvate. Prephenate <=> Phenylpyruvate + H2O + CO2 (R01373, EC 4.2.1.51). Catalysed by prephenate dehydratase: pheA (BRLA_c012650).
3. Phenylpyruvate <=> L-Phenylalanine. L-Phenylalanine + 2-Oxoglutarate <=> Phenylpyruvate + L-Glutamate (R00694, EC 2.6.1.1, 2.6.1.9). Catalysed by aspartate aminotransferase: BRLA_c019660; histidinol-phosphate aminotransferase: BRLA_c019280.

Further reactions:
- 3-Oxo-OPC8-CoA <=> OPC6-CoA. OPC6-CoA + Acetyl-CoA <=> CoA + 3-Oxo-OPC8-CoA (R07891, EC 2.3.1.16). Catalysed by acetyl-CoA acyltransferase: BRLA_c042020.
- 3-Oxo-OPC6-CoA <=> OPC4-CoA. OPC4-CoA + Acetyl-CoA <=> CoA + 3-Oxo-OPC6-CoA (R07895, EC 2.3.1.16). Catalysed by acetyl-CoA acyltransferase: BRLA_c042020.
- 3-Oxo-OPC4-CoA <=> (+)-7-Isojasmonic acid CoA. (+)-7-Isojasmonic acid CoA + Acetyl-CoA <=> CoA + 3-Oxo-OPC4-CoA (R07899, EC 2.3.1.16). Catalysed by acetyl-CoA acyltransferase: BRLA_c042020.
- Acetyl-CoA <=> Acetoacetyl-CoA. 2 Acetyl-CoA <=> CoA + Acetoacetyl-CoA (R00238, EC 2.3.1.16, 2.3.1.9). Catalysed by acetyl-CoA C-acetyltransferase: BRLA_c011570, BRLA_c044410, BRLA_c044730; acetyl-CoA acyltransferase: BRLA_c042020.
- (S)-3-Hydroxy-3-methylglutaryl-CoA <=> (R)-Mevalonate. (R)-Mevalonate + CoA + 2 NADP+ <=> (S)-3-Hydroxy-3-methylglutaryl-CoA + 2 NADPH + 2 H+ (R02082, EC 1.1.1.34). Catalysed by hydroxymethylglutaryl-CoA reductase (NADPH): BRLA_c023930.
- trans-Anhydromevalonate 5-phosphate <=> Isopentenyl phosphate. trans-Anhydromevalonate 5-phosphate <=> Isopentenyl phosphate + CO2 (R12895, EC 4.1.1.126). Catalysed by flavin prenyltransferase: BRLA_c019130.
- Coproporphyrinogen III <=> Protoporphyrinogen IX. Coproporphyrinogen III + 2 S-Adenosyl-L-methionine <=> Protoporphyrinogen IX + 2 CO2 + 2 L-Methionine + 2 5'-Deoxyadenosine (R06895, EC 1.3.98.3). Catalysed by oxygen-independent coproporphyrinogen III oxidase: BRLA_c012960.
- 2-Phosphoglycolate <=> Glycolate. 2-Phosphoglycolate + H2O <=> Glycolate + Orthophosphate (R01334, EC 3.1.3.18). Catalysed by phosphoglycolate phosphatase: BRLA_c001420.
- Hydrogen peroxide <=> Oxygen. 2 Hydrogen peroxide <=> Oxygen + 2 H2O (R00009, EC 1.11.1.6). Catalysed by catalase: BRLA_c045050.
- Glyoxylate + L-Glutamate <=> 2-Oxoglutarate + Glycine. Glycine + 2-Oxoglutarate <=> Glyoxylate + L-Glutamate (R00372, EC 2.6.1.44). Catalysed by alanine-glyoxylate transaminase / (R)-3-amino-2-methylpropionate-pyruvate transaminase: BRLA_c010740.
- Glycine <=> L-Serine. 5,10-Methylenetetrahydrofolate + Glycine + H2O <=> Tetrahydrofolate + L-Serine (R00945, EC 2.1.2.1). Catalysed by glycine hydroxymethyltransferase: BRLA_c044450.
- Hydroxypyruvate <=> D-Glycerate. D-Glycerate + NAD+ <=> Hydroxypyruvate + NADH + H+ (R01388, EC 1.1.1.26). Catalysed by glyoxylate reductase: BRLA_c040950.
- Glycine <=> Ammonia. Glycine + Tetrahydrofolate + NAD+ <=> 5,10-Methylenetetrahydrofolate + Ammonia + CO2 + NADH + H+ (R01221, EC 1.4.1.27). Catalysed by glycine cleavage system P protein (glycine dehydrogenase) subunit 1: BRLA_c016000; glycine cleavage system P protein (glycine dehydrogenase) subunit 2: BRLA_c016010; dihydrolipoyl dehydrogenase: BRLA_c017230, BRLA_c019060, BRLA_c029030; glycine cleavage system T protein (aminomethyltransferase): BRLA_c015990; glycine cleavage system H protein: gcvH (BRLA_c041690).
- Demethylmenaquinol <=> Menaquinol. Demethylmenaquinol + S-Adenosyl-L-methionine <=> Menaquinol + S-Adenosyl-L-homocysteine (R09736, EC 2.1.1.163). Catalysed by demethylmenaquinone methyltransferase / 2-methoxy-6-polyprenyl-1,4-benzoquinol methylase: BRLA_c019110.
- 4-Hydroxybenzoate + all-trans-Polyprenyl diphosphate <=> 4-Hydroxy-3-polyprenylbenzoate. all-trans-Polyprenyl diphosphate + 4-Hydroxybenzoate <=> 4-Hydroxy-3-polyprenylbenzoate + Diphosphate (R05000, EC 2.5.1.39). Catalysed by 4-hydroxybenzoate polyprenyltransferase: BRLA_c010720, BRLA_c019120.
- 4-Hydroxy-3-polyprenylbenzoate <=> 2-Polyprenylphenol. 2-Polyprenylphenol + CO2 <=> 4-Hydroxy-3-polyprenylbenzoate (R04985, EC 4.1.1.98). Catalysed by 4-hydroxy-3-polyprenylbenzoate decarboxylase: BRLA_c010730; flavin prenyltransferase: BRLA_c019130.
- 2-Methoxy-6-all-trans-polyprenyl-1,4-benzoquinol <=> 5-Methoxy-2-methyl-3-(all-trans-polyprenyl)benzene-1,4-diol. S-Adenosyl-L-methionine + 2-Methoxy-6-all-trans-polyprenyl-1,4-benzoquinol <=> S-Adenosyl-L-homocysteine + 5-Methoxy-2-methyl-3-(all-trans-polyprenyl)benzene-1,4-diol (R09737, EC 2.1.1.201). Catalysed by demethylmenaquinone methyltransferase / 2-methoxy-6-polyprenyl-1,4-benzoquinol methylase: BRLA_c019110.
- D-Fructose 6-phosphate <=> D-Mannose 6-phosphate. D-Mannose 6-phosphate <=> D-Fructose 6-phosphate (R00772, EC 5.3.1.8). Catalysed by mannose-6-phosphate isomerase: gmuF (BRLA_c045700).
- Anthraniloyl-CoA <=> 2-Methylquinolin-4-ol. Anthraniloyl-CoA + 2 Malonyl-CoA <=> 2-Methylquinolin-4-ol + 3 CO2 + 3 CoA (R12049, EC 2.3.1.-). Catalysed by acyl carrier protein: BRLA_c020360, acpA (BRLA_c033420).
- Indoleglycerol phosphate <=> Indole. Indoleglycerol phosphate <=> Indole + D-Glyceraldehyde 3-phosphate (R02340, EC 4.2.1.20). Catalysed by tryptophan synthase alpha chain: BRLA_c019270; tryptophan synthase beta chain: BRLA_c019260.
- L-Methionine <=> S-Adenosyl-L-methionine. Orthophosphate + Diphosphate + S-Adenosyl-L-methionine <=> ATP + L-Methionine + H2O (R00177, EC 2.5.1.6). Catalysed by S-adenosylmethionine synthetase: BRLA_c043890.
- L-Serine <=> O-Phospho-L-serine. ATP + L-Serine <=> ADP + O-Phospho-L-serine (R12344, EC 2.7.1.225). Catalysed by L-serine kinase (ATP) / ParB family transcriptional regulator, heme-responsive regulator: BRLA_c008290.
- O-Phospho-L-serine <=> N-[(2S)-2-Amino-2-carboxyethyl]-L-glutamate. O-Phospho-L-serine + L-Glutamate <=> N-[(2S)-2-Amino-2-carboxyethyl]-L-glutamate + Orthophosphate (R11705, EC 2.5.1.140). Catalysed by N-(2-amino-2-carboxyethyl)-L-glutamate synthase: sbnA_2 (BRLA_c008310), sbnA_1 (BRLA_c026530).
- N-[(2S)-2-Amino-2-carboxyethyl]-L-glutamate <=> L-2,3-Diaminopropanoate. N-[(2S)-2-Amino-2-carboxyethyl]-L-glutamate + NAD+ + H2O <=> 2-Oxoglutarate + L-2,3-Diaminopropanoate + NADH + H+ (R11655, EC 1.5.1.51). Catalysed by N-[(2S)-2-amino-2-carboxyethyl]-L-glutamate dehydrogenase: BRLA_c008320.
- Phosphoenolpyruvate <=> 3-Phosphonopyruvate (R00661, EC 5.4.2.9). Catalysed by phosphoenolpyruvate phosphomutase: BRLA_c034010.
- 3-Phosphonopyruvate <=> Phosphonoacetaldehyde. 3-Phosphonopyruvate <=> Phosphonoacetaldehyde + CO2 (R04053, EC 4.1.1.82). Catalysed by phosphonopyruvate decarboxylase: BRLA_c034000.
- L-Arogenate <=> L-Phenylalanine. L-Arogenate <=> L-Phenylalanine + H2O + CO2 (R00691, EC 4.2.1.51). Catalysed by prephenate dehydratase: pheA.
- trans,trans-Farnesyl diphosphate <=> di-trans,poly-cis-Undecaprenyl diphosphate. trans,trans-Farnesyl diphosphate + 8 Isopentenyl diphosphate <=> di-trans,poly-cis-Undecaprenyl diphosphate + 8 Diphosphate (R06447, EC 2.5.1.31). Catalysed by undecaprenyl diphosphate synthase: BRLA_c032680.
- trans,trans-Farnesyl diphosphate <=> all-trans-Heptaprenyl diphosphate. trans,trans-Farnesyl diphosphate + 4 Isopentenyl diphosphate <=> all-trans-Heptaprenyl diphosphate + 4 Diphosphate (R09247, EC 2.5.1.30). Catalysed by heptaprenyl diphosphate synthase component 1: BRLA_c019100; heptaprenyl diphosphate synthase component 2: BRLA_c019150.
- Acyl-carrier protein + Malonyl-CoA <=> Malonyl-[acyl-carrier protein]. Malonyl-CoA + Acyl-carrier protein <=> CoA + Malonyl-[acyl-carrier protein] (R01626, EC 2.3.1.39). Catalysed by [acyl-carrier-protein] S-malonyltransferase: BRLA_c024100, BRLA_c026520, fabD (BRLA_c033440).
- Acetyl-CoA <=> Malonyl-CoA. ATP + Acetyl-CoA + HCO3- <=> ADP + Orthophosphate + Malonyl-CoA (R00742, EC 6.4.1.2). Catalysed by acetyl-CoA carboxylase, biotin carboxylase subunit: BRLA_c016770, accA1 (BRLA_c035110); acetyl-CoA carboxylase carboxyl transferase subunit alpha: BRLA_c009070; acetyl-CoA carboxylase carboxyl transferase subunit beta: BRLA_c009060; acetyl-CoA carboxylase biotin carboxyl carrier protein: accB (BRLA_c016760), yngHB (BRLA_c035100).
- Acetaldehyde <=> Acetate. Acetaldehyde + NAD+ + H2O <=> Acetate + NADH + H+ (R00710, EC 1.2.1.3). Catalysed by aldehyde dehydrogenase (NAD+): BRLA_c045100.
- Acetate <=> Acetyl-CoA. ATP + Acetate + CoA <=> AMP + Diphosphate + Acetyl-CoA (R00235, EC 6.2.1.1). Catalysed by acetyl-CoA synthetase: BRLA_c014660, BRLA_c027700.
- Propanoyl-CoA + Acetyl-CoA <=> 2-Methylacetoacetyl-CoA. Propanoyl-CoA + Acetyl-CoA <=> CoA + 2-Methylacetoacetyl-CoA (R00927, EC 2.3.1.16). Catalysed by acetyl-CoA acyltransferase: BRLA_c042020.
- Acetaldehyde <=> Acetate. Acetaldehyde + NADP+ + H2O <=> Acetate + NADPH + H+ (R00711, EC 1.2.1.-). Catalysed by aldehyde dehydrogenase: BRLA_c027890.
- Malonyl-CoA <=> Dodecanoyl-[acyl-carrier protein]. Malonyl-CoA + Acetyl-CoA <=> Dodecanoyl-[acyl-carrier protein] (R11671). Catalysed by 3-oxoacyl-[acyl-carrier protein] reductase: fabG_1 (BRLA_c005620), fabG_2 (BRLA_c026540), fabG_3 (BRLA_c032230), fabG_4 (BRLA_c033430); enoyl-[acyl-carrier protein] reductase I: fabI (BRLA_c037550); [acyl-carrier-protein] S-malonyltransferase: BRLA_c024100, BRLA_c026520, fabD.
- L-Aspartate <=> Oxaloacetate. L-Aspartate + 2-Oxoglutarate <=> Oxaloacetate + L-Glutamate (R00355, EC 2.6.1.1). Catalysed by aspartate aminotransferase: BRLA_c019660.
- Oxaloacetate <=> Phosphoenolpyruvate. ATP + Oxaloacetate <=> ADP + Phosphoenolpyruvate + CO2 (R00341, EC 4.1.1.49). Catalysed by phosphoenolpyruvate carboxykinase (ATP): BRLA_c041620.
- sn-Glycerol 1-phosphate <=> Heptaprenylglyceryl phosphate. sn-Glycerol 1-phosphate + all-trans-Heptaprenyl diphosphate <=> Heptaprenylglyceryl phosphate + Diphosphate (R12699, EC 2.5.1.-). Catalysed by heptaprenylglyceryl phosphate synthase: BRLA_c005080.
- Heptaprenylglycerol <=> Diacetylheptaprenylglycerol. Heptaprenylglycerol + 2 Acetyl-CoA <=> Diacetylheptaprenylglycerol + 2 CoA (R12701, EC 2.3.1.-). Catalysed by heptaprenylglycerol acetyltransferase: BRLA_c043360.
- Pyruvate <=> Phosphoenolpyruvate. ATP + Pyruvate <=> ADP + Phosphoenolpyruvate (R00200, EC 2.7.1.40). Catalysed by pyruvate kinase: BRLA_c009090.
- Pyruvate <=> Acetyl-CoA. Pyruvate + CoA + NAD+ <=> Acetyl-CoA + CO2 + NADH + H+ (R00209, EC 1.2.1.104). Catalysed by pyruvate dehydrogenase E1 component subunit alpha: BRLA_c029060; pyruvate dehydrogenase E1 component subunit beta: BRLA_c029050; dihydrolipoyl dehydrogenase: BRLA_c017230, BRLA_c019060, BRLA_c029030; pyruvate dehydrogenase E2 component (dihydrolipoyllysine-residue acetyltransferase): BRLA_c019050, BRLA_c029040.
- Pyruvate <=> Acetyl-CoA. 2 Reduced ferredoxin + Acetyl-CoA + CO2 + 2 H+ <=> 2 Oxidized ferredoxin + Pyruvate + CoA (R01196, EC 1.2.7.1, 1.2.7.11). Catalysed by pyruvate ferredoxin oxidoreductase alpha subunit: porA (BRLA_c010010); pyruvate ferredoxin oxidoreductase gamma subunit: porC (BRLA_c010000); 2-oxoglutarate/2-oxoacid ferredoxin oxidoreductase subunit alpha: BRLA_c032100; 2-oxoglutarate/2-oxoacid ferredoxin oxidoreductase subunit beta: BRLA_c032090.
- 4-Coumarate <=> 4-Hydroxystyrene. 4-Coumarate <=> 4-Hydroxystyrene + CO2 (R02952, EC 4.1.1.102). Catalysed by flavin prenyltransferase: BRLA_c019130.
- L-Tyrosine <=> 3-(4-Hydroxyphenyl)pyruvate. L-Tyrosine + 2-Oxoglutarate <=> 3-(4-Hydroxyphenyl)pyruvate + L-Glutamate (R00734, EC 2.6.1.1, 2.6.1.9). Catalysed by aspartate aminotransferase: BRLA_c019660; histidinol-phosphate aminotransferase: BRLA_c019280.
- Dimethylallyl diphosphate <=> tRNA containing 6-isopentenyladenosine. Dimethylallyl diphosphate + tRNA adenine <=> Diphosphate + tRNA containing 6-isopentenyladenosine (R01122, EC 2.5.1.75). Catalysed by tRNA dimethylallyltransferase: BRLA_c030740.
- Dimethylallyl diphosphate <=> 1-Hydroxy-2-methyl-2-butenyl 4-diphosphate. Dimethylallyl diphosphate + 2 Oxidized ferredoxin + H2O <=> 1-Hydroxy-2-methyl-2-butenyl 4-diphosphate + 2 Reduced ferredoxin + 2 H+ (R08210, EC 1.17.7.4). Catalysed by 4-hydroxy-3-methylbut-2-en-1-yl diphosphate reductase: BRLA_c042160.
- Chorismate <=> 3-[(1-Carboxyvinyl)oxy]benzoate. Chorismate <=> 3-[(1-Carboxyvinyl)oxy]benzoate + H2O (R10666, EC 4.2.1.151). Catalysed by chorismate dehydratase: BRLA_c019140.
- 3-[(1-Carboxyvinyl)oxy]benzoate <=> 6-Amino-6-deoxyfutalosine. S-Adenosyl-L-methionine + 3-[(1-Carboxyvinyl)oxy]benzoate + H2O <=> 6-Amino-6-deoxyfutalosine + L-Methionine + HCO3- (R10667, EC 2.5.1.120). Catalysed by aminodeoxyfutalosine synthase: BRLA_c040840.
- Dehypoxanthine futalosine <=> Cyclic dehypoxanthine futalosine. Dehypoxanthine futalosine + S-Adenosyl-L-methionine <=> Cyclic dehypoxanthine futalosine + 5'-Deoxyadenosine + L-Methionine (R08588, EC 1.21.98.1). Catalysed by cyclic dehypoxanthinyl futalosine synthase: BRLA_c010620.
- Cyclic dehypoxanthine futalosine <=> 1,4-Dihydroxy-6-naphthoate. Cyclic dehypoxanthine futalosine <=> 1,4-Dihydroxy-6-naphthoate + Glycerone (R08589, EC 4.1.99.29). Catalysed by 5,8-dihydroxy-2-naphthoate synthase: BRLA_c006110.
- Menaquinone <=> Menaquinol. Menaquinone + H+ + NADH <=> Menaquinol + NAD+ (R02964, EC 1.6.5.2). Catalysed by NAD(P)H dehydrogenase (quinone): BRLA_c014630.
- Futalosine <=> Dehypoxanthine futalosine. Futalosine + H2O <=> Dehypoxanthine futalosine + Hypoxanthine (R08587, EC 3.2.2.26). Catalysed by futalosine hydrolase: BRLA_c006120.
- Phylloquinol <=> Phylloquinone. Phylloquinone + NADH + H+ <=> Phylloquinol + NAD+ (R03816, EC 1.6.5.2). Catalysed by NAD(P)H dehydrogenase (quinone): BRLA_c014630.
- L-Valine <=> 3-Methyl-2-oxobutanoic acid. L-Valine + H2O + NAD+ <=> 3-Methyl-2-oxobutanoic acid + Ammonia + NADH + H+ (R01434, EC 1.4.1.9). Catalysed by leucine dehydrogenase: BRLA_c017220.
- L-Isoleucine <=> (S)-3-Methyl-2-oxopentanoic acid. L-Isoleucine + NAD+ + H2O <=> (S)-3-Methyl-2-oxopentanoic acid + Ammonia + NADH + H+ (R02196, EC 1.4.1.9). Catalysed by leucine dehydrogenase: BRLA_c017220.
- 2-Oxoglutarate <=> Succinyl-CoA. 2 Reduced ferredoxin + Succinyl-CoA + CO2 + 2 H+ <=> 2 Oxidized ferredoxin + 2-Oxoglutarate + CoA (R01197, EC 1.2.7.11, 1.2.7.3). Catalysed by 2-oxoglutarate/2-oxoacid ferredoxin oxidoreductase subunit alpha: BRLA_c032100; 2-oxoglutarate/2-oxoacid ferredoxin oxidoreductase subunit beta: BRLA_c032090.
- 2-Oxoglutarate <=> Succinyl-CoA. 2-Oxoglutarate + CoA + NAD+ <=> Succinyl-CoA + CO2 + NADH + H+ (R08549, EC 1.2.1.105). Catalysed by 2-oxoglutarate dehydrogenase E1 component: BRLA_c026670; dihydrolipoyl dehydrogenase: BRLA_c017230, BRLA_c019060, BRLA_c029030; 2-oxoglutarate dehydrogenase E2 component (dihydrolipoamide succinyltransferase): BRLA_c026660.
- L-Glutamate <=> 2-Oxoglutarate. 2 L-Glutamate + NADP+ <=> L-Glutamine + 2-Oxoglutarate + NADPH + H+ (R00114, EC 1.4.1.13). Catalysed by glutamate synthase (NADPH) large chain: BRLA_c007370.
- L-Glutamate <=> L-Glutamyl 5-phosphate. ATP + L-Glutamate <=> ADP + L-Glutamyl 5-phosphate (R00239, EC 2.7.2.11). Catalysed by glutamate 5-kinase: BRLA_c042060.
- L-Glutamate <=> N-Acetyl-L-glutamate. Acetyl-CoA + L-Glutamate <=> CoA + N-Acetyl-L-glutamate (R00259, EC 2.3.1.1). Catalysed by amino-acid N-acetyltransferase: BRLA_c039870.
- N-Acetyl-L-glutamate <=> N-Acetyl-L-glutamate 5-phosphate. ATP + N-Acetyl-L-glutamate <=> ADP + N-Acetyl-L-glutamate 5-phosphate (R02649, EC 2.7.2.8). Catalysed by acetylglutamate kinase: BRLA_c043520.
- L-Glutamate + L-Aspartate 4-semialdehyde <=> 2-Oxoglutarate + L-2,4-Diaminobutanoate (R06977, EC 2.6.1.76). Catalysed by diaminobutyrate-2-oxoglutarate transaminase: BRLA_c026490.
- Heme <=> Heme O. Heme + H2O + trans,trans-Farnesyl diphosphate <=> Heme O + Diphosphate (R07411, EC 2.5.1.141). Catalysed by heme o synthase: BRLA_c023500, BRLA_c042430.
- Heme O <=> Heme A. Heme O + H2O + 2 Acceptor <=> Heme A + 2 Reduced acceptor (R07412, EC 1.17.99.9). Catalysed by heme a synthase: BRLA_c042420.
- Heme <=> 5-Oxo-delta-bilirubin. Heme + 5 Reduced acceptor + 4 Oxygen <=> 5-Oxo-delta-bilirubin + Fe2+ + Formaldehyde + 5 Acceptor + 4 H2O (R10468, EC 1.14.99.48). Catalysed by heme oxygenase (staphylobilin-producing): hmoA (BRLA_c025910).
- 3-Phospho-D-glycerate <=> 3-Phospho-D-glyceroyl phosphate. ATP + 3-Phospho-D-glycerate <=> ADP + 3-Phospho-D-glyceroyl phosphate (R01512, EC 2.7.2.3). Catalysed by phosphoglycerate kinase: BRLA_c043010.
- 3-Phospho-D-glycerate <=> 3-Phosphonooxypyruvate. 3-Phospho-D-glycerate + NAD+ <=> 3-Phosphonooxypyruvate + NADH + H+ (R01513, EC 1.1.1.95). Catalysed by D-3-phosphoglycerate dehydrogenase / 2-oxoglutarate reductase: BRLA_c018540.
- L-Serine <=> Pyruvate. L-Serine <=> Pyruvate + Ammonia (R00220, EC 4.3.1.17, 4.3.1.19). Catalysed by L-serine dehydratase: BRLA_c010490, BRLA_c033930, BRLA_c033940; threonine dehydratase: BRLA_c006200.
- L-Cystathionine <=> L-Cysteine. L-Cystathionine + H2O <=> L-Cysteine + Ammonia + 2-Oxobutanoate (R01001, EC 4.4.1.1). Catalysed by cystathionine gamma-lyase / homocysteine desulfhydrase: BRLA_c040910.
- L-Cystathionine <=> L-Homocysteine. L-Cystathionine + H2O <=> L-Homocysteine + Ammonia + Pyruvate (R01286, EC 4.4.1.13). Catalysed by cysteine-S-conjugate beta-lyase: metC (BRLA_c010880).
- L-Homocysteine <=> L-Methionine. 5-Methyltetrahydrofolate + L-Homocysteine <=> Tetrahydrofolate + L-Methionine (R00946, EC 2.1.1.13). Catalysed by 5-methyltetrahydrofolate--homocysteine methyltransferase: BRLA_c015020; methionine synthase / methylenetetrahydrofolate reductase (NADH): yitJ (BRLA_c015030).
- 2-(2'-Methylthio)ethylmalic acid <=> 3-(2'-Methylthio)ethylmalic acid (R08620, EC 4.2.1.170). Catalysed by 3-isopropylmalate/(R)-2-methylmalate dehydratase large subunit: BRLA_c019940.
- 2-Oxo-5-methylthiopentanoic acid <=> Homomethionine. 2-Oxo-5-methylthiopentanoic acid + L-Amino acid <=> Homomethionine + 2-Oxo acid (R08622, EC 2.6.1.-). Catalysed by branched-chain amino acid aminotransferase: BRLA_c012660.
- L-Homocysteine <=> L-Methionine. 5-Methyltetrahydropteroyltri-L-glutamate + L-Homocysteine <=> Tetrahydropteroyltri-L-glutamate + L-Methionine (R04405, EC 2.1.1.14). Catalysed by 5-methyltetrahydropteroyltriglutamate--homocysteine methyltransferase: BRLA_c023970.
- D-Glycerate <=> 2-Phospho-D-glycerate. D-Glycerate + ATP <=> 2-Phospho-D-glycerate + ADP (R08572, EC 2.7.1.165). Catalysed by glycerate 2-kinase: BRLA_c038120.
- 2-Phospho-D-glycerate <=> Phosphoenolpyruvate. 2-Phospho-D-glycerate <=> Phosphoenolpyruvate + H2O (R00658, EC 4.2.1.11). Catalysed by enolase 1/2/3: BRLA_c042980.
- 2-Phospho-D-glycerate <=> 3-Phospho-D-glycerate (R01518, EC 5.4.2.11, 5.4.2.12). Catalysed by 2,3-bisphosphoglycerate-dependent phosphoglycerate mutase: BRLA_c026320; 2,3-bisphosphoglycerate-independent phosphoglycerate mutase: BRLA_c042990; 2,3-bisphosphoglycerate-dependent phosphoglycerate mutase: BRLA_c039000.
- Ammonia <=> Carbamoyl phosphate. ATP + Ammonia + HCO3- <=> ADP + Carbamoyl phosphate + H2O (R00150, EC 2.7.2.2). Catalysed by carbamate kinase: BRLA_c022510.
- Ammonia <=> L-Glutamine. L-Glutamine + H2O <=> L-Glutamate + Ammonia (R00256, EC 3.5.1.2, 6.3.5.5). Catalysed by glutaminase: BRLA_c006130; carbamoyl-phosphate synthase large subunit: BRLA_c034430, BRLA_c043490; carbamoyl-phosphate synthase small subunit: BRLA_c034440, BRLA_c043500; phosphoribosylformylglycinamidine synthase subunit PurQ / glutaminase: BRLA_c004840.
- L-Proline <=> (S)-1-Pyrroline-5-carboxylate. L-Proline + NAD+ <=> (S)-1-Pyrroline-5-carboxylate + NADH + H+ (R01248, EC 1.5.1.2). Catalysed by pyrroline-5-carboxylate reductase: BRLA_c042080.
- L-Proline <=> (S)-1-Pyrroline-5-carboxylate. L-Proline + NADP+ <=> (S)-1-Pyrroline-5-carboxylate + NADPH + H+ (R01251, EC 1.5.1.2). Catalysed by pyrroline-5-carboxylate reductase: BRLA_c042080.
- L-Proline <=> (S)-1-Pyrroline-5-carboxylate. L-Proline + Quinone <=> (S)-1-Pyrroline-5-carboxylate + Hydroquinone (R01253, EC 1.5.5.2). Catalysed by proline dehydrogenase: BRLA_c006840.
- ATP + Glycerol <=> ADP + sn-Glycerol 3-phosphate (R00847, EC 2.7.1.30). Catalysed by glycerol kinase: BRLA_c036770.
- Links Glycerol and Glycerone. Glycerol + NAD+ <=> Glycerone + NADH + H+ (R01034, EC 1.1.1.6). Catalysed by glycerol dehydrogenase: BRLA_c022330.
